AGORA2 Prevotella buccae ATCC 33574: Pyruvate metabolism
Organism: Prevotella buccae ATCC 33574
9 reactions and 11 genes.
Reactions are grouped by the subsystem they have in other AGORA2 strains.

- Acetate + ATP <-> Acetyl phosphate + ADP in the cytoplasm. acetate kinase (EC 2.7.2.1), encoded by g.3531.peg.1177.
- Acetyl-CoA + phosphate <-> Acetyl phosphate + CoA in the cytoplasm. phosphotransacetylase (EC 2.3.1.8), encoded by g.3531.peg.1137.
- butanol + NAD+ <-> Butanal + H+ + NADH in the cytoplasm. alcohol dehydrogenase (butanol) (EC 1.1.1.-), encoded by unknown gene and g.3531.peg.2216.
- H2O + (R)-S-lactoylglutathionate(1-) -> Reduced glutathione + H+ + D-lactate in the cytoplasm. Hydroxyacylglutathione Hydrolase (EC 3.1.2.6), encoded by g.3531.peg.712.
- L-lactate -> Acetaldehyde + Formate in the cytoplasm. S lactate acetaldehyde lyase formate forming, encoded by g.3531.peg.1865.
- L-malate + NADP+ -> CO2 + NADPH + Pyruvate in the cytoplasm. Malic Enzyme (NADP) (EC 1.1.1.40), encoded by g.3531.peg.715.
- CoA + Pyruvate -> Acetyl-CoA + Formate in the cytoplasm. pyruvate formate lyase (EC 2.3.1.54), encoded by g.3531.peg.1238 or g.3531.peg.1901 or g.3531.peg.1258.
- Acetyl-CoA + CO2 + Reduced ferredoxin <-> CoA + Oxidized ferredoxin + H+ + Pyruvate in the cytoplasm. Pyruvate-flavodoxin oxidoreductase (EC 1.2.7.-) (EC 1.2.7.1), encoded by g.3531.peg.470.
- CO2 + H2O + Phosphoenolpyruvate -> H+ + Oxaloacetate + phosphate in the cytoplasm. phosphoenolpyruvate carboxylase (EC 4.1.1.31), encoded by g.3531.peg.304.

Genes: g.3531.peg.1177, g.3531.peg.2216, g.3531.peg.712, g.3531.peg.1865, g.3531.peg.715, g.3531.peg.1238, g.3531.peg.1901, g.3531.peg.1258, g.3531.peg.470, g.3531.peg.304, g.3531.peg.1137